One subsystem of 100_or_mb1_mdr_rdr_dp_mb2_lib_bz_fix (JorgeAEP/JorgeEspejel_MasterThesis), a genome-scale metabolic model of an organism or community that the file does not name: 5 reactions and 2 genes.
The model file names no subsystems; reactions are grouped by the subsystem or pathway that their identifiers have in BiGG, VMH, KEGG or MetaCyc, so a group may be only a fragment of its pathway.

1. 2-[hydroxy(phenyl)methyl]-succinyl-CoA dehydrogenase
   (Hydroxymethylphenyl)succinyl-CoA + NAD+ <=> H+ + NADH + O-Succinylbenzoyl-CoA  (cytosol)
   Genes: DNMBOK_03591

2. Benzoylsuccinyl-CoA thiolase
   CoA + 4 H+ + O-Succinylbenzoyl-CoA <=> Benzoyl-CoA + Succinyl-CoA  (cytosol)

3. Succinyl:benzoate CoA transferase
   Benzoate + 4 H+ + Succinyl-CoA <=> Benzoyl-CoA + Succinate  (cytosol)

4. P-cresol methylhydroxylase / 4-hydroxybenzyl alcohol dehydrogenase(membrane bound, enzyme)
   4-Hydroxy-benzyl alcohol [periplasm] + Menaquinone 8 [cytosol] => 4-Hydroxybenzaldehyde [periplasm] + Menaquinol 8 [cytosol]
   Genes: DNMBOK_04082

5. 4-hydroxybenzaldehyde dehydrogenase, EC 1.2.1.28, 1.2.1.64
   4-Hydroxybenzaldehyde + H2O + NAD+ <=> 4-Hydroxybenzoate + 2 H+ + NADH  (cytosol)

Subsystem: Aromatic Compound degradation